One subsystem of GEM_coregene_L_vaginalis_in_MRS (Wannesvb/2025_GEMS_syncom_vagina), a genome-scale metabolic model of Limosilactobacillus vaginalis: 3 reactions and 4 genes.
The model file names no subsystems; reactions are grouped by the subsystem or pathway that their identifiers have in BiGG, VMH, KEGG or MetaCyc, so a group may be only a fragment of its pathway.

1. Arabinose reductase, EC 1.1.1.2, 1.1.1.21
   L-Arabinose + H+ + Nicotinamide adenine dinucleotide phosphate - reduced ⇌ L Arabinitol + Nicotinamide adenine dinucleotide phosphate  (cytosol)
   Genes: GCF_027156125_1_ASM2715612v1_protein_faa_WP_124031520_1 or GCF_030371915_1_ASM3037191v1_protein_faa_WP_098045228_1

2. Gluconokinase, EC 2.7.1.12
   ATP + D Gluconate ⇌ 6-Phospho-D-gluconate + ADP + H+  (cytosol)
   Genes: GCF_925282335_1_IM929_protein_faa_WP_124031667_1

3. B phosphoglucomutase, EC 5.4.2.6
   Beta D glucose 6 phosphate ⇌ Beta D Glucose 1 phosphate  (cytosol)
   Genes: GCF_025677785_1_ASM2567778v1_protein_faa_WP_263316553_1

Genes: GCF_027156125_1_ASM2715612v1_protein_faa_WP_124031520_1, GCF_030371915_1_ASM3037191v1_protein_faa_WP_098045228_1, GCF_925282335_1_IM929_protein_faa_WP_124031667_1, GCF_025677785_1_ASM2567778v1_protein_faa_WP_263316553_1

Subsystem: Carbohydrates and related molecules